Pseudomonas_E_sp_S36_bc31_testmultiplegenomes (TheMEMOLab/SalmonMicrobialGenomeAtlas_SMGA): superpathway of chorismate metabolism
Organism: an organism or community that the file does not name
4 reactions and 5 genes.
The model file names no subsystems; reactions are grouped by the subsystem or pathway that their identifiers have in BiGG, VMH, KEGG or MetaCyc, so a group may be only a fragment of its pathway.

reaction | equation | compartment | EC | gene rule | PMID
R_rxn00299: GTP 7 8 8 9 dihydrolase | H2O + GTP => H+ + Formate + 2-Amino-4-hydroxy-6-(erythro-1,2,3-trihydroxypropyl)dihydropteridine triphosphate | cytosol | 3.5.4.16 | Pseudomonas_E_sp._S36_bc31__testmultiplegenomes.RAST.CDS.4278 or (Pseudomonas_E_sp._S36_bc31__testmultiplegenomes.RAST.CDS.3199 or Pseudomonas_E_sp._S36_bc31__testmultiplegenomes.RAST.CDS.2304) | -
R_rxn08333: 1 4 dihydroxy 2 naphthoate octaprenyltransferase | 1,4-Dihydroxy-2-naphthoate + All-trans-Octaprenyl diphosphate => Diphosphate + CO2 + 2-Demethylmenaquinol 8 | cytosol | 2.5.1.74 | unknown gene | -
R_rxn08353: 5 demethylubiquinone 8 methyltransferase | S-Adenosyl-L-methionine + 2-Octaprenyl-3-methyl-5-hydroxy-6-methoxy-1,4-benzoquinol <=> H+ + S-Adenosyl-L-homocysteine + Ubiquinol-8 | cytosol | 2.1.1.64 | Pseudomonas_E_sp._S36_bc31__testmultiplegenomes.RAST.CDS.6115 | -
R_rxn09039: 2 OCTAPRENYL METHOXY BENZOQ METH RXNc | S-Adenosyl-L-methionine + 2-Octaprenyl-6-methoxy-1,4-benzoquinol <=> H+ + S-Adenosyl-L-homocysteine + 2-Octaprenyl-3-methyl-6-methoxy- 1,4-benzoquinol | cytosol | 2.1.1.201 | Pseudomonas_E_sp._S36_bc31__testmultiplegenomes.RAST.CDS.3755 | -